AGORA2 Enterococcus faecium E1731: Glutathione metabolism
Organism: Enterococcus faecium E1731
4 reactions and 5 genes.

- L-cysteinylglycine + H2O → L-cysteine + Glycine in the cytosol. Alanyl Aminopeptidase (Cys-Gly) (EC 3.4.11.1, 3.4.11.2, 3.4.11.23, 3.4.13.-, 3.4.13.18), encoded by OK3_RS08645 or OK3_RS08125 or OK3_RS18185.
- ATP + L-cysteine + L-glutamate → ADP + gamma-L-Glutamyl-L-cysteine + H+ + phosphate in the cytosol. Gamma-Glutamylcysteine Synthetase (EC 6.3.2.2), encoded by OK3_RS14800.
- ATP + gamma-L-Glutamyl-L-cysteine + Glycine → ADP + Reduced glutathione + H+ + phosphate in the cytosol. Glutathione Synthetase (EC 6.3.2.3), encoded by OK3_RS14800.
- 2 Reduced glutathione + NADP+ ⇌ Oxidized glutathione + H+ + NADPH in the cytosol. glutathione disulfide reductase (EC 1.8.1.7), encoded by OK3_RS20265.